temp_beforeGIMME (diCenzo-Lab/011_2023_Soybean_FBA): bja00270
Organism: an organism or community that the file does not name
13 reactions and 14 genes.
The model file names no subsystems; reactions are grouped by the subsystem or pathway that their identifiers have in BiGG, VMH, KEGG or MetaCyc, so a group may be only a fragment of its pathway.

- Bacteroid_cys__L + Bacteroid_o2 -> Bacteroid_3sala + 2 Bacteroid_h in the cytosol. Bacteroid_CYSDO, no gene assigned.
- Bacteroid_3sala + Bacteroid_akg + Bacteroid_h -> Bacteroid_3snpyr + Bacteroid_glu__L in the cytosol. Bacteroid_3SALATA, encoded by Bacteroid_bll7416 or Bacteroid_blr3619 or Bacteroid_blr3627.
- Bacteroid_3snpyr + Bacteroid_h2o -> Bacteroid_h + Bacteroid_pyr + Bacteroid_so3 in the cytosol. Bacteroid_3SPYRSP, no gene assigned.
- Bacteroid_mercppyr + Bacteroid_so3 -> Bacteroid_pyr + Bacteroid_tsul in the cytosol. Bacteroid_MPCST, encoded by Bacteroid_bll5736 or Bacteroid_bll6690 or Bacteroid_blr2556.
- Bacteroid_achms + Bacteroid_trdrd + Bacteroid_tsul -> Bacteroid_ac + Bacteroid_h + Bacteroid_hcys__L + Bacteroid_so3 + Bacteroid_trdox in the cytosol. Bacteroid_AHSAL, encoded by Bacteroid_bll0245 or Bacteroid_bll1235 or Bacteroid_bll6281 or Bacteroid_blr2078 or Bacteroid_blr2079 or Bacteroid_blr4967.
- Bacteroid_cys__L + Bacteroid_h2o -> Bacteroid_h2s + Bacteroid_nh3 + Bacteroid_pyr in the cytosol. Bacteroid_CYSDS, encoded by Bacteroid_bll4445.
- Bacteroid_achms + Bacteroid_h2s -> Bacteroid_ac + Bacteroid_h + Bacteroid_hcys__L in the cytosol. Bacteroid_METACH, encoded by Bacteroid_bll0245 or Bacteroid_bll1235 or Bacteroid_bll6281 or Bacteroid_blr2078 or Bacteroid_blr2079 or Bacteroid_blr4967.
- Bacteroid_h2s + Bacteroid_suchms -> Bacteroid_h + Bacteroid_hcys__L + Bacteroid_succ in the cytosol. Bacteroid_SHSL2, encoded by Bacteroid_bll1105.
- Bacteroid_akg + Bacteroid_cys__L -> Bacteroid_glu__L + Bacteroid_mercppyr in the cytosol. Bacteroid_CYSTA, encoded by Bacteroid_bll7416 or Bacteroid_blr3619 or Bacteroid_blr3627.
- Bacteroid_achms + Bacteroid_cys__L -> Bacteroid_ac + Bacteroid_cyst__L + Bacteroid_h in the cytosol. Bacteroid_METB1r, no gene assigned.
- Bacteroid_cyst__L + Bacteroid_h2o -> Bacteroid_hcys__L + Bacteroid_nh3 + Bacteroid_pyr in the cytosol. Bacteroid_CYSTLr, encoded by Bacteroid_bll4445.
- Bacteroid_cys__L + Bacteroid_suchms -> Bacteroid_cyst__L + Bacteroid_h + Bacteroid_succ in the cytosol. Bacteroid_SHSL1, no gene assigned.
- Bacteroid_h2o + Bacteroid_suchms -> Bacteroid_2obut + Bacteroid_h + Bacteroid_nh3 + Bacteroid_succ in the cytosol. Bacteroid_SHSL4r, no gene assigned.